One subsystem of rk_A_aegypti (natJimenez/eukaryo_methods), a genome-scale metabolic model of an organism or community that the file does not name: 5 reactions and 9 genes.
The model file names no subsystems; reactions are grouped by the subsystem or pathway that their identifiers have in BiGG, VMH, KEGG or MetaCyc, so a group may be only a fragment of its pathway.

reaction | equation | compartment | EC | gene rule | PMID
MNXR149417 | G00157 + UDP-N-acetyl-D-glucosamine <-> G00162 + UDP (G10619) | system | 2.4.1.223 | XP_001656967.1 | -
MNXR109957 | G00162 + UDP-D-glucuronate <-> G00163 + UDP (G10619) | system | 2.4.1.225 | XP_021706296.1 or XP_021706297.1 or XP_021706298.1 or XP_021706299.1 or XP_021706300.1 or XP_021706301.1 or XP_021706302.1 or XP_021701317.1 | -
MNXR109958 | G00163 + UDP-N-acetyl-D-glucosamine <-> G00164 + UDP (G10619) | system | 2.4.1.224 | XP_001656967.1 | -
MNXR113507 | G00164 + UDP-D-glucuronate -> G00165 + UDP (G10619) | system | 2.4.1.225 | XP_021706296.1 or XP_021706297.1 or XP_021706298.1 or XP_021706299.1 or XP_021706300.1 or XP_021706301.1 or XP_021706302.1 or XP_021701317.1 | -
MNXR113508 | G00165 + UDP-N-acetyl-D-glucosamine -> UDP (G10619) + G13062 | system | 2.4.1.224 | XP_021706296.1 or XP_021706297.1 or XP_021706298.1 or XP_021706299.1 or XP_021706300.1 or XP_021706301.1 or XP_021706302.1 or XP_021701317.1 | -

Subsystem: Glycosaminoglycan biosynthesis - heparan sulfate / heparin